# Degradation of aromatic compounds - Diaphorobacter sp. JS3050
KEGG pathway dij01220
Organism: Diaphorobacter sp. JS3050 (Prokaryotes > Bacteria > Betaproteobacteria > Diaphorobacter)
Projected from a reference pathway through KEGG orthologs, so not all of it need apply to this organism.
Only part of this genome's gene assignments is listed here.
Class: Pathway map

Reactions
Naphthalene => cis-1,2-Dihydronaphthalene-1,2-diol. Naphthalene + Oxygen + NADH + H+ <=> cis-1,2-Dihydronaphthalene-1,2-diol + NAD+ (R02968, EC 1.14.12.12). Catalysed by naphthalene 1,2-dioxygenase ferredoxin component: HND92_13270.
(S)-5-Oxo-2,5-dihydrofuran-2-acetate <=> 2-Oxo-2,3-dihydrofuran-5-acetate (R06990, EC 5.3.3.4). Catalysed by muconolactone D-isomerase: catC (HND92_00615).
epsilon-Caprolactone => 6-Hydroxyhexanoic acid. epsilon-Caprolactone + H2O <=> 6-Hydroxyhexanoic acid (R03751, EC 3.1.1.17). Catalysed by gluconolactonase: HND92_09680.
1-Methylnaphthalene => cis-1,2-Dihydroxy-1,2-dihydro-8-methylnaphthalene. 1-Methylnaphthalene + Oxygen + NADH + H+ <=> cis-1,2-Dihydroxy-1,2-dihydro-8-methylnaphthalene + NAD+ (R06909, EC 1.14.12.12). Catalysed by naphthalene 1,2-dioxygenase ferredoxin component: HND92_13270.
1-Hydroxymethylnaphthalene => 1-Naphthaldehyde. 1-Hydroxymethylnaphthalene + NAD+ <=> 1-Naphthaldehyde + NADH + H+ (R06917, EC 1.1.1.1). Catalysed by S-(hydroxymethyl)glutathione dehydrogenase / alcohol dehydrogenase: HND92_12510; alcohol dehydrogenase, propanol-preferring: adhP (HND92_10805).
(2-Naphthyl)methanol => 2-Naphthaldehyde. (2-Naphthyl)methanol + NAD+ <=> 2-Naphthaldehyde + NADH + H+ (R06927, EC 1.1.1.1). Catalysed by S-(hydroxymethyl)glutathione dehydrogenase / alcohol dehydrogenase: HND92_12510; alcohol dehydrogenase, propanol-preferring: adhP.
Nitrobenzene => Catechol. Nitrobenzene + Oxygen + NADH + H+ <=> Catechol + Nitrite + NAD+ (R07706, EC 1.14.12.23). Catalysed by naphthalene 1,2-dioxygenase ferredoxin component: HND92_13270.
2,4-Dinitrotoluene => 4-Methyl-5-nitrocatechol. 2,4-Dinitrotoluene + NADH + Oxygen + H+ <=> 4-Methyl-5-nitrocatechol + NAD+ + Nitrite (R09233, EC 1.14.12.24). Catalysed by naphthalene 1,2-dioxygenase ferredoxin component: HND92_13270.
